# Microbial metabolism in diverse environments - Caulobacter flavus (part 2 of 2)
KEGG pathway cfh01120
Organism: Caulobacter flavus (Prokaryotes > Bacteria > Alphaproteobacteria > Caulobacter)
Projected from a reference pathway through KEGG orthologs, so not all of it need apply to this organism.

Further reactions
* 2-Oxoglutarate <=> Succinyl-CoA. 2-Oxoglutarate + CoA + NAD+ <=> Succinyl-CoA + CO2 + NADH + H+ (R08549, EC 1.2.1.105). Catalysed by 2-oxoglutarate dehydrogenase E1 component: sucA (C1707_04110); dihydrolipoyl dehydrogenase: C1707_07525, lpdA; 2-oxoglutarate dehydrogenase E2 component (dihydrolipoamide succinyltransferase): C1707_04115.
* L-Glutamate <=> L-Glutamyl-tRNA(Glu). tRNA(Glu) + L-Glutamate + ATP <=> L-Glutamyl-tRNA(Glu) + Diphosphate + AMP (R05578, EC 6.1.1.17). Catalysed by glutamyl-tRNA synthetase: C1707_18660.
* (S)-4-Amino-5-oxopentanoate <=> 5-Aminolevulinate. 5-Aminolevulinate <=> (S)-4-Amino-5-oxopentanoate (R02272, EC 5.4.3.8). Catalysed by glutamate-1-semialdehyde 2,1-aminomutase: C1707_11930.
* 5-Aminolevulinate <=> Porphobilinogen. 2 5-Aminolevulinate <=> Porphobilinogen + 2 H2O (R00036, EC 4.2.1.24). Catalysed by porphobilinogen synthase: C1707_22445.
* Porphobilinogen <=> Hydroxymethylbilane. 4 Porphobilinogen + H2O <=> Hydroxymethylbilane + 4 Ammonia (R00084, EC 2.5.1.61). Catalysed by hydroxymethylbilane synthase: C1707_08500.
* Hydroxymethylbilane <=> Uroporphyrinogen III. Hydroxymethylbilane <=> Uroporphyrinogen III + H2O (R03165, EC 4.2.1.75). Catalysed by uroporphyrinogen-III synthase: C1707_08495.
* Uroporphyrinogen III <=> Precorrin 2. 2 S-Adenosyl-L-methionine + Uroporphyrinogen III <=> 2 S-Adenosyl-L-homocysteine + Precorrin 2 (R03194, EC 2.1.1.107). Catalysed by uroporphyrin-III C-methyltransferase: cobA (C1707_16755), cobA (C1707_19715).
* Isocitrate <=> Glyoxylate. Isocitrate <=> Succinate + Glyoxylate (R00479, EC 4.1.3.1). Catalysed by isocitrate/methylisocitrate lyase: C1707_16490.
* 3-Phospho-D-glycerate <=> 3-Phosphonooxypyruvate. 3-Phospho-D-glycerate + NAD+ <=> 3-Phosphonooxypyruvate + NADH + H+ (R01513, EC 1.1.1.95). Catalysed by D-3-phosphoglycerate dehydrogenase / 2-oxoglutarate reductase: C1707_00465.
* Glycerone phosphate <=> Methylglyoxal. Glycerone phosphate <=> Methylglyoxal + Orthophosphate (R01016, EC 4.2.3.3). Catalysed by methylglyoxal synthase: C1707_00610.
* D-Ribose 5-phosphate <=> 5-Phospho-alpha-D-ribose 1-diphosphate. ATP + D-Ribose 5-phosphate <=> AMP + 5-Phospho-alpha-D-ribose 1-diphosphate (R01049, EC 2.7.6.1). Catalysed by ribose-phosphate pyrophosphokinase: C1707_08860.
* D-Lysine <=> 6-Amino-2-oxohexanoate. D-Lysine + 2-Oxo acid <=> 6-Amino-2-oxohexanoate + D-Amino acid (R02851, EC 2.6.1.21). Catalysed by D-alanine transaminase: C1707_18445.
* L-Serine <=> O-Acetyl-L-serine. L-Serine + Acetyl-CoA <=> O-Acetyl-L-serine + CoA (R00586, EC 2.3.1.30). Catalysed by serine O-acetyltransferase: cysE (C1707_01735).
* Hydrogen sulfide + O-Acetyl-L-serine <=> Acetate + L-Cysteine. O-Acetyl-L-serine + Hydrogen sulfide <=> L-Cysteine + Acetate (R00897, EC 2.5.1.47). Catalysed by cysteine synthase: cysK (C1707_04425), C1707_16800.
* L-Serine <=> 5,10-Methylenetetrahydromethanopterin. L-Serine + 5,6,7,8-Tetrahydromethanopterin <=> 5,10-Methylenetetrahydromethanopterin + Glycine + H2O (R09099, EC 2.1.2.1). Catalysed by glycine hydroxymethyltransferase: glyA.
* 2-Phospho-D-glycerate <=> 3-Phospho-D-glycerate (R01518, EC 5.4.2.11). Catalysed by 2,3-bisphosphoglycerate-dependent phosphoglycerate mutase: C1707_14745; 2,3-bisphosphoglycerate-dependent phosphoglycerate mutase: C1707_20930.
* alpha-D-Glucose 6-phosphate <=> beta-D-Fructose 6-phosphate (R02740, EC 5.3.1.9). Catalysed by glucose-6-phosphate isomerase: C1707_06780.
* Homogentisate <=> 4-Maleylacetoacetate. Homogentisate + Oxygen <=> 4-Maleylacetoacetate (R02519, EC 1.13.11.5). Catalysed by homogentisate 1,2-dioxygenase: C1707_13375.
* 4-Maleylacetoacetate <=> 4-Fumarylacetoacetate (R03181, EC 5.2.1.2). Catalysed by maleylacetoacetate isomerase: maiA (C1707_05335), maiA (C1707_18675).
* 2,5-Dihydroxybenzoate <=> Maleylpyruvate. 2,5-Dihydroxybenzoate + Oxygen <=> Maleylpyruvate (R02656, EC 1.13.11.4). Catalysed by gentisate 1,2-dioxygenase: gtdA (C1707_18690).
* 3-Fumarylpyruvate <=> Fumarate + Pyruvate. 3-Fumarylpyruvate + H2O <=> Fumarate + Pyruvate (R01085, EC 3.7.1.20). Catalysed by fumarylpyruvate hydrolase: C1707_05340, C1707_18685.
* 4-Hydroxybenzoate <=> Phenol. 4-Hydroxybenzoate <=> Phenol + CO2 (R01238, EC 4.1.1.61). Catalysed by flavin prenyltransferase: C1707_00560.
* S-(Hydroxymethyl)glutathione <=> S-Formylglutathione. S-(Hydroxymethyl)glutathione + NAD+ <=> S-Formylglutathione + NADH + H+ (R06983, EC 1.1.1.284). Catalysed by S-(hydroxymethyl)glutathione dehydrogenase / alcohol dehydrogenase: C1707_00785, C1707_11505.
* S-Formylglutathione <=> Formate. S-Formylglutathione + H2O <=> Formate + Glutathione (R00527, EC 3.1.2.12). Catalysed by S-formylglutathione hydrolase: fghA (C1707_11510).
* 2-Dehydro-3-deoxy-D-gluconate <=> (4S)-4,6-Dihydroxy-2,5-dioxohexanoate. 2-Dehydro-3-deoxy-D-gluconate + NAD+ <=> (4S)-4,6-Dihydroxy-2,5-dioxohexanoate + NADH + H+ (R01542, EC 1.1.1.127). Catalysed by 2-dehydro-3-deoxy-D-gluconate 5-dehydrogenase: kduD (C1707_12865).
* L-Aspartate 4-semialdehyde <=> (2S,4S)-4-Hydroxy-2,3,4,5-tetrahydrodipicolinate. L-Aspartate 4-semialdehyde + Pyruvate <=> (2S,4S)-4-Hydroxy-2,3,4,5-tetrahydrodipicolinate + H2O (R10147, EC 4.3.3.7). Catalysed by 4-hydroxy-tetrahydrodipicolinate synthase: C1707_19005, C1707_24065.
* Pimeloyl-CoA <=> 6-Carboxyhex-2-enoyl-CoA. Pimeloyl-CoA + NAD+ <=> 6-Carboxyhex-2-enoyl-CoA + NADH + H+ (R05311, EC 1.3.1.62). Catalysed by pimeloyl-CoA dehydrogenase large subunit: C1707_18260; pimeloyl-CoA dehydrogenase small subunit: C1707_18255.
* 3-Hydroxypimeloyl-CoA <=> 3-Oxopimeloyl-CoA. 3-Hydroxypimeloyl-CoA + NAD+ <=> 3-Oxopimeloyl-CoA + NADH + H+ (R05305, EC 1.1.1.35). Catalysed by 3-hydroxyacyl-CoA dehydrogenase / enoyl-CoA hydratase / 3-hydroxybutyryl-CoA epimerase: C1707_08620; 3-hydroxyacyl-CoA dehydrogenase: C1707_11095.
* 3-Oxopimeloyl-CoA <=> Glutaryl-CoA. 3-Oxopimeloyl-CoA + CoA <=> Glutaryl-CoA + Acetyl-CoA (R05586, EC 2.3.1.16). Catalysed by acetyl-CoA acyltransferase: C1707_03900.
* Xanthine <=> Urate. Xanthine + NAD+ + H2O <=> Urate + NADH + H+ (R02103, EC 1.17.1.4). Catalysed by xanthine dehydrogenase YagR molybdenum-binding subunit: C1707_02675, C1707_21235; xanthine dehydrogenase YagS FAD-binding subunit: C1707_02670, C1707_21230; xanthine dehydrogenase small subunit: xdhA (C1707_01540); xanthine dehydrogenase large subunit: xdhB (C1707_01535); xanthine dehydrogenase YagT iron-sulfur-binding subunit: C1707_02665, C1707_21225.
* 5-Hydroxyisourate <=> 5-Hydroxy-2-oxo-4-ureido-2,5-dihydro-1H-imidazole-5-carboxylate. 5-Hydroxyisourate + H2O <=> 5-Hydroxy-2-oxo-4-ureido-2,5-dihydro-1H-imidazole-5-carboxylate (R06601, EC 3.5.2.17). Catalysed by 5-hydroxyisourate hydrolase: uraH (C1707_01545).
* (S)-Allantoin <=> Allantoate. (S)-Allantoin + H2O <=> Allantoate (R02425, EC 3.5.2.5). Catalysed by allantoinase: C1707_01030.
* Ammonia <=> L-Glutamine. ATP + L-Glutamate + Ammonia <=> ADP + Orthophosphate + L-Glutamine (R00253, EC 6.3.1.2). Catalysed by glutamine synthetase: C1707_11935, C1707_11975, glnA (C1707_20080).
* Allantoate <=> (S)-Ureidoglycine. Allantoate + H2O <=> (S)-Ureidoglycine + Ammonia + CO2 (R02423, EC 3.5.3.9). Catalysed by allantoate deiminase: C1707_01020.
* Acrylic acid <=> Acrylamide. Acrylic acid + Ammonia <=> Acrylamide + H2O (R05551, EC 3.5.1.4). Catalysed by amidase: C1707_12975.
* 3'-Phosphoadenylyl sulfate <=> Adenylyl sulfate. 3'-Phosphoadenylyl sulfate + H2O <=> Adenylyl sulfate + Orthophosphate (R00508, EC 3.1.3.7). Catalysed by 3'(2'), 5'-bisphosphate nucleotidase: cysQ (C1707_06295).
* O-Succinyl-L-homoserine + Hydrogen sulfide <=> L-Homocysteine + Succinate (R01288, EC 2.5.1.-). Catalysed by O-succinylhomoserine sulfhydrylase: metZ (C1707_23515).
* Thiosulfate <=> Sulfite. Thiosulfate + Cyanide ion <=> Sulfite + Thiocyanate (R01931, EC 2.8.1.1). Catalysed by thiosulfate/3-mercaptopyruvate sulfurtransferase: C1707_16795.
* D-Glucose 1-phosphate <=> UDP-glucose. UTP + D-Glucose 1-phosphate <=> Diphosphate + UDP-glucose (R00289, EC 2.7.7.9). Catalysed by UTP--glucose-1-phosphate uridylyltransferase: galU (C1707_06585).
* UDP-glucose <=> UDP-glucuronate. UDP-glucose + H2O + 2 NAD+ <=> UDP-glucuronate + 2 NADH + 2 H+ (R00286, EC 1.1.1.22). Catalysed by UDPglucose 6-dehydrogenase: C1707_04695.
* O-Phospho-L-serine <=> L-Serine. O-Phospho-L-serine + H2O <=> L-Serine + Orthophosphate (R00582, EC 3.1.3.3). Catalysed by phosphoserine phosphatase: serB (C1707_14055).
* (R)-Lactate <=> Pyruvate. (R)-Lactate + NAD+ <=> Pyruvate + NADH + H+ (R00704, EC 1.1.1.28). Catalysed by D-lactate dehydrogenase: C1707_03135.
* Ethanol <=> Acetaldehyde. Ethanol + NADP+ <=> Acetaldehyde + NADPH + H+ (R00746, EC 1.1.1.2). Catalysed by alcohol dehydrogenase (NADP+): C1707_02005.
* Ethanol <=> Acetaldehyde. Ethanol + NAD+ <=> Acetaldehyde + NADH + H+ (R00754, EC 1.1.1.1). Catalysed by S-(hydroxymethyl)glutathione dehydrogenase / alcohol dehydrogenase: C1707_00785, C1707_11505.
* D-Fructose 1-phosphate <=> Glycerone phosphate. D-Fructose 1-phosphate <=> Glycerone phosphate + D-Glyceraldehyde (R02568, EC 4.1.2.13). Catalysed by fructose-bisphosphate aldolase, class II: C1707_25790.
* alpha-D-Glucose <=> beta-D-Glucose (R01602, EC 5.1.3.3). Catalysed by aldose 1-epimerase: C1707_10810, C1707_16675.
* D-Glucono-1,5-lactone <=> D-Gluconic acid. D-Glucono-1,5-lactone + H2O <=> D-Gluconic acid (R01519, EC 3.1.1.17). Catalysed by gluconolactonase: C1707_14450, C1707_23890.
* beta-D-Glucose <=> beta-D-Glucose 6-phosphate. ATP + beta-D-Glucose <=> ADP + beta-D-Glucose 6-phosphate (R01600, EC 2.7.1.2). Catalysed by glucokinase: glk (C1707_24780).
* alpha-D-Glucose <=> alpha-D-Glucose 6-phosphate. ATP + alpha-D-Glucose <=> ADP + alpha-D-Glucose 6-phosphate (R01786, EC 2.7.1.2). Catalysed by glucokinase: glk.
* D-Glucose 1-phosphate <=> alpha-D-Glucose 6-phosphate (R00959, EC 5.4.2.2). Catalysed by phosphoglucomutase: C1707_22150; phosphomannomutase / phosphoglucomutase: C1707_14735.
* D-Glucuronate <=> D-Fructuronate (R01482, EC 5.3.1.12). Catalysed by glucuronate isomerase: C1707_12855.
* Pyridoxamine <=> Pyridoxal. Pyridoxamine + H2O + Oxygen <=> Pyridoxal + Ammonia + Hydrogen peroxide (R01710, EC 1.4.3.5). Catalysed by pyridoxamine 5'-phosphate oxidase: pdxH (C1707_12525).
* Pyridoxine <=> Pyridoxal. Pyridoxine + Oxygen <=> Pyridoxal + Hydrogen peroxide (R01711, EC 1.4.3.5). Catalysed by pyridoxamine 5'-phosphate oxidase: pdxH.
* L-Homoserine <=> O-Phospho-L-homoserine. ATP + L-Homoserine <=> ADP + O-Phospho-L-homoserine (R01771, EC 2.7.1.39). Catalysed by homoserine kinase type II: thrB (C1707_08965).
* O-Phospho-L-homoserine <=> L-Threonine. O-Phospho-L-homoserine + H2O <=> L-Threonine + Orthophosphate (R01466, EC 4.2.3.1). Catalysed by threonine synthase: C1707_07350.
* L-Threonine <=> Glycine. L-Threonine <=> Glycine + Acetaldehyde (R00751, EC 4.1.2.48). Catalysed by threonine aldolase: C1707_10290.
* L-Homoserine <=> L-Aspartate 4-semialdehyde. L-Homoserine + NAD+ <=> L-Aspartate 4-semialdehyde + NADH + H+ (R01773, EC 1.1.1.3). Catalysed by homoserine dehydrogenase: C1707_22230.
* L-Homoserine <=> L-Aspartate 4-semialdehyde. L-Homoserine + NADP+ <=> L-Aspartate 4-semialdehyde + NADPH + H+ (R01775, EC 1.1.1.3). Catalysed by homoserine dehydrogenase: C1707_22230.
* L-Homoserine <=> O-Succinyl-L-homoserine. Succinyl-CoA + L-Homoserine <=> CoA + O-Succinyl-L-homoserine (R01777, EC 2.3.1.46). Catalysed by homoserine O-acetyltransferase/O-succinyltransferase: C1707_04000, C1707_14215; homoserine O-succinyltransferase/O-acetyltransferase: C1707_20055.
* Pectin <=> Pectate. Pectin + n H2O <=> n Methanol + Pectate (R02362, EC 3.1.1.11). Catalysed by pectinesterase: C1707_16480, C1707_18305.
* 4-(4-Deoxy-alpha-D-gluc-4-enuronosyl)-D-galacturonate <=> 5-Dehydro-4-deoxy-D-glucuronate. 4-(4-Deoxy-alpha-D-gluc-4-enuronosyl)-D-galacturonate <=> 2 5-Dehydro-4-deoxy-D-glucuronate (R04382, EC 4.2.2.6). Catalysed by oligogalacturonide lyase: C1707_19945.
* L-Rhamnofuranose <=> L-Rhamnono-1,4-lactone. L-Rhamnofuranose + NAD+ <=> L-Rhamnono-1,4-lactone + NADH + H+ (R03942, EC 1.1.1.173). Catalysed by L-rhamnose 1-dehydrogenase: C1707_14155.
* L-Rhamnonate <=> 2-Dehydro-3-deoxy-L-rhamnonate. L-Rhamnonate <=> 2-Dehydro-3-deoxy-L-rhamnonate + H2O (R03774, EC 4.2.1.90). Catalysed by L-rhamnonate dehydratase: C1707_14145.
* 2-Dehydro-3-deoxy-L-rhamnonate <=> 2,4-Diketo-3-deoxy-L-fuconate. 2-Dehydro-3-deoxy-L-rhamnonate + NAD+ <=> 2,4-Diketo-3-deoxy-L-fuconate + NADH + H+ (R11339, EC 1.1.1.401). Catalysed by 2-dehydro-3-deoxy-L-rhamnonate dehydrogenase (NAD+): C1707_14135.
* 2,4-Diketo-3-deoxy-L-fuconate <=> (S)-Lactate. 2,4-Diketo-3-deoxy-L-fuconate + H2O <=> (S)-Lactate + Pyruvate (R10691, EC 3.7.1.26). Catalysed by 2,4-didehydro-3-deoxy-L-rhamnonate hydrolase: C1707_14140.
* D-Mannonate <=> D-Fructuronate. D-Mannonate + NAD+ <=> D-Fructuronate + NADH + H+ (R02454, EC 1.1.1.57). Catalysed by fructuronate reductase: C1707_24545.
* epsilon-Caprolactone <=> 6-Hydroxyhexanoic acid. epsilon-Caprolactone + H2O <=> 6-Hydroxyhexanoic acid (R03751, EC 3.1.1.17). Catalysed by gluconolactonase: C1707_14450, C1707_23890.
* N-Succinyl-LL-2,6-diaminoheptanedioate <=> LL-2,6-Diaminoheptanedioate. N-Succinyl-LL-2,6-diaminoheptanedioate + H2O <=> Succinate + LL-2,6-Diaminoheptanedioate (R02734, EC 3.5.1.18). Catalysed by succinyl-diaminopimelate desuccinylase: C1707_04405.
* LL-2,6-Diaminoheptanedioate <=> meso-2,6-Diaminoheptanedioate (R02735, EC 5.1.1.7). Catalysed by diaminopimelate epimerase: C1707_05685.
* meso-2,6-Diaminoheptanedioate <=> L-Lysine. meso-2,6-Diaminoheptanedioate <=> L-Lysine + CO2 (R00451, EC 4.1.1.20). Catalysed by diaminopimelate decarboxylase: lysA (C1707_25540).
* 3-Hydroxy-3-(4-methylpent-3-en-1-yl)glutaryl-CoA <=> 7-Methyl-3-oxo-6-octenoyl-CoA. 3-Hydroxy-3-(4-methylpent-3-en-1-yl)glutaryl-CoA <=> 7-Methyl-3-oxo-6-octenoyl-CoA + Acetate (R08090, EC 4.1.3.4). Catalysed by hydroxymethylglutaryl-CoA lyase: C1707_07220, C1707_14905.
* 7-Methyl-3-oxo-6-octenoyl-CoA <=> 5-Methylhex-4-enoyl-CoA + Acetyl-CoA. 7-Methyl-3-oxo-6-octenoyl-CoA + CoA <=> 5-Methylhex-4-enoyl-CoA + Acetyl-CoA (R08091, EC 2.3.1.16). Catalysed by acetyl-CoA acyltransferase: C1707_03900.
* (2E)-5-Methylhexa-2,4-dienoyl-CoA <=> 3-Hydroxy-5-methylhex-4-enoyl-CoA. (2E)-5-Methylhexa-2,4-dienoyl-CoA + H2O <=> 3-Hydroxy-5-methylhex-4-enoyl-CoA (R08093, EC 4.2.1.17). Catalysed by 3-hydroxyacyl-CoA dehydrogenase / enoyl-CoA hydratase / 3-hydroxybutyryl-CoA epimerase: C1707_08620.
* 3-Hydroxy-5-methylhex-4-enoyl-CoA <=> 5-Methyl-3-oxo-4-hexenoyl-CoA. 3-Hydroxy-5-methylhex-4-enoyl-CoA + NAD+ <=> 5-Methyl-3-oxo-4-hexenoyl-CoA + NADH + H+ (R08094, EC 1.1.1.35). Catalysed by 3-hydroxyacyl-CoA dehydrogenase / enoyl-CoA hydratase / 3-hydroxybutyryl-CoA epimerase: C1707_08620.
* 5-Methyl-3-oxo-4-hexenoyl-CoA <=> 3-Methylcrotonyl-CoA. 5-Methyl-3-oxo-4-hexenoyl-CoA + CoA <=> 3-Methylcrotonyl-CoA + Acetyl-CoA (R08095, EC 2.3.1.16). Catalysed by acetyl-CoA acyltransferase: C1707_03900.
* O-Phospho-L-serine <=> 3-Phosphonooxypyruvate. O-Phospho-L-serine + 2-Oxoglutarate <=> 3-Phosphonooxypyruvate + L-Glutamate (R04173, EC 2.6.1.52). Catalysed by phosphoserine aminotransferase: C1707_00475.
* 2,3,4,5-Tetrahydrodipicolinate <=> (2S,4S)-4-Hydroxy-2,3,4,5-tetrahydrodipicolinate. 2,3,4,5-Tetrahydrodipicolinate + NAD+ + H2O <=> (2S,4S)-4-Hydroxy-2,3,4,5-tetrahydrodipicolinate + NADH + H+ (R04198, EC 1.17.1.8). Catalysed by 4-hydroxy-tetrahydrodipicolinate reductase: C1707_07440.
* 2,3,4,5-Tetrahydrodipicolinate <=> (2S,4S)-4-Hydroxy-2,3,4,5-tetrahydrodipicolinate. 2,3,4,5-Tetrahydrodipicolinate + NADP+ + H2O <=> (2S,4S)-4-Hydroxy-2,3,4,5-tetrahydrodipicolinate + NADPH + H+ (R04199, EC 1.17.1.8). Catalysed by 4-hydroxy-tetrahydrodipicolinate reductase: C1707_07440.
* Protoanemonin <=> cis-Acetylacrylate. Protoanemonin + H2O <=> cis-Acetylacrylate (R05510, EC 3.1.1.45). Catalysed by carboxymethylenebutenolidase: C1707_05795, C1707_10355.
* 2,3,4,5-Tetrahydrodipicolinate <=> N-Succinyl-2-L-amino-6-oxoheptanedioate. Succinyl-CoA + 2,3,4,5-Tetrahydrodipicolinate + H2O <=> CoA + N-Succinyl-2-L-amino-6-oxoheptanedioate (R04365, EC 2.3.1.117). Catalysed by 2,3,4,5-tetrahydropyridine-2,6-dicarboxylate N-succinyltransferase: dapD (C1707_04375).
* N-Succinyl-LL-2,6-diaminoheptanedioate <=> N-Succinyl-2-L-amino-6-oxoheptanedioate. N-Succinyl-LL-2,6-diaminoheptanedioate + 2-Oxoglutarate <=> N-Succinyl-2-L-amino-6-oxoheptanedioate + L-Glutamate (R04475, EC 2.6.1.17). Catalysed by acetylornithine/N-succinyldiaminopimelate aminotransferase: C1707_22670; N-succinyldiaminopimelate aminotransferase: C1707_03430.
* cis-4-Carboxymethylenebut-2-en-4-olide <=> 2-Maleylacetate. cis-4-Carboxymethylenebut-2-en-4-olide + H2O <=> 2-Maleylacetate (R03893, EC 3.1.1.45). Catalysed by carboxymethylenebutenolidase: C1707_05795, C1707_10355.
* Chloroacetaldehyde <=> Chloroacetic acid. Chloroacetaldehyde + NAD+ + H2O <=> Chloroacetic acid + NADH + H+ (R05286, EC 1.2.1.3). Catalysed by aldehyde dehydrogenase (NAD+): C1707_02745.
* trans-3-Chloro-2-propene-1-ol <=> trans-3-Chloroallyl aldehyde. trans-3-Chloro-2-propene-1-ol + NAD+ <=> trans-3-Chloroallyl aldehyde + NADH + H+ (R05233, EC 1.1.1.1). Catalysed by S-(hydroxymethyl)glutathione dehydrogenase / alcohol dehydrogenase: C1707_00785, C1707_11505.
* trans-3-Chloroallyl aldehyde <=> trans-3-Chloroacrylic acid. trans-3-Chloroallyl aldehyde + H2O <=> trans-3-Chloroacrylic acid + 2 H+ (R05237, EC 1.2.1.3). Catalysed by aldehyde dehydrogenase (NAD+): C1707_02745.
* cis-3-Chloro-2-propene-1-ol <=> cis-3-Chloroallyl aldehyde. cis-3-Chloro-2-propene-1-ol + NAD+ <=> cis-3-Chloroallyl aldehyde + NADH + H+ (R05234, EC 1.1.1.1). Catalysed by S-(hydroxymethyl)glutathione dehydrogenase / alcohol dehydrogenase: C1707_00785, C1707_11505.
* cis-3-Chloroallyl aldehyde <=> cis-3-Chloroacrylic acid. cis-3-Chloroallyl aldehyde + H2O <=> cis-3-Chloroacrylic acid + 2 H+ (R05238, EC 1.2.1.3). Catalysed by aldehyde dehydrogenase (NAD+): C1707_02745.
* Fluorene <=> Fluoren-9-ol. Fluorene + Oxygen + NADH + H+ <=> Fluoren-9-ol + NAD+ + H2O (R05422, EC 1.14.12.12, 1.14.12.-). Catalysed by naphthalene 1,2-dioxygenase ferredoxin component: C1707_18695.
* Fluorene <=> (+)-(3S,4R)-cis-3,4-Dihydroxy-3,4-dihydrofluorene. Fluorene + Oxygen + NADH + H+ <=> (+)-(3S,4R)-cis-3,4-Dihydroxy-3,4-dihydrofluorene + NAD+ (R05423, EC 1.14.12.12). Catalysed by naphthalene 1,2-dioxygenase ferredoxin component: C1707_18695.
* Ethylbenzene <=> Styrene. Ethylbenzene <=> Styrene + 2 H+ (R05424, EC 1.14.12.12). Catalysed by naphthalene 1,2-dioxygenase ferredoxin component: C1707_18695.
* Phenylacetaldehyde <=> Phenylacetic acid. Phenylacetaldehyde + NAD+ + H2O <=> Phenylacetic acid + NADH + H+ (R02536, EC 1.2.1.39). Catalysed by phenylacetaldehyde dehydrogenase: C1707_20565, C1707_20575.
* Ethylbenzene <=> (S)-1-Phenylethanol. Ethylbenzene + Oxygen + NADH + H+ <=> (S)-1-Phenylethanol + NAD+ + H2O (R05425, EC 1.14.12.12). Catalysed by naphthalene 1,2-dioxygenase ferredoxin component: C1707_18695.
* Acetophenone <=> 2-Hydroxyacetophenone. 2 Acetophenone + Oxygen <=> 2 2-Hydroxyacetophenone (R05427, EC 1.14.12.12). Catalysed by naphthalene 1,2-dioxygenase ferredoxin component: C1707_18695.
* Benzoylacetyl-CoA <=> Benzoyl-CoA. Benzoylacetyl-CoA + CoA <=> Benzoyl-CoA + Acetyl-CoA (R05506, EC 2.3.1.16). Catalysed by acetyl-CoA acyltransferase: C1707_03900.
* (S)-1-Phenylethanol <=> Acetophenone. (S)-1-Phenylethanol + Oxygen + NADH + H+ <=> Acetophenone + NAD+ + 2 H2O (R05426, EC 1.14.12.12). Catalysed by naphthalene 1,2-dioxygenase ferredoxin component: C1707_18695.
* Phenylpropanoate <=> cis-3-(Carboxy-ethyl)-3,5-cyclo-hexadiene-1,2-diol. Phenylpropanoate + Oxygen + NADH + H+ <=> cis-3-(Carboxy-ethyl)-3,5-cyclo-hexadiene-1,2-diol + NAD+ (R06782, EC 1.14.12.19). Catalysed by 3-phenylpropionate/trans-cinnamate dioxygenase ferredoxin reductase component: C1707_07985, C1707_18710.
* cis-2-Chloro-4-carboxymethylenebut-2-en-1,4-olide <=> 2-Chloromaleylacetate. cis-2-Chloro-4-carboxymethylenebut-2-en-1,4-olide + H2O <=> 2-Chloromaleylacetate (R05511, EC 3.1.1.45). Catalysed by carboxymethylenebutenolidase: C1707_05795, C1707_10355.
* trans-4-Carboxymethylenebut-2-en-4-olide <=> 2-Maleylacetate. trans-4-Carboxymethylenebut-2-en-4-olide + H2O <=> 2-Maleylacetate (R06838, EC 3.1.1.45). Catalysed by carboxymethylenebutenolidase: C1707_05795, C1707_10355.
* 1-Carboxybiuret <=> Urea-1,3-dicarboxylate. 1-Carboxybiuret + H2O <=> Urea-1,3-dicarboxylate + Ammonia (R12333, EC 3.5.1.131). Catalysed by 1-carboxybiuret hydrolase: C1707_01505.
* D-Mannonate <=> 2-Dehydro-3-deoxy-D-gluconate. D-Mannonate <=> 2-Dehydro-3-deoxy-D-gluconate + H2O (R05606, EC 4.2.1.8). Catalysed by mannonate dehydratase: C1707_01075, C1707_15970.
* Ferulate <=> Feruloyl-CoA. Ferulate + CoA + ATP <=> Feruloyl-CoA + Products of ATP breakdown (R05744, EC 6.2.1.34). Catalysed by trans-feruloyl-CoA synthase: C1707_02975.
* N-Cyclohexylformamide <=> Cyclohexyl isocyanide. N-Cyclohexylformamide <=> Cyclohexyl isocyanide + H2O (R05771, EC 4.2.1.103). Catalysed by cyclohexyl-isocyanide hydratase: C1707_12810.
* 2,5-Dichloro-carboxymethylenebut-2-en-4-olide <=> 2,5-Dichloro-4-oxohex-2-enedioate. 2,5-Dichloro-carboxymethylenebut-2-en-4-olide + H2O <=> 2,5-Dichloro-4-oxohex-2-enedioate (R06835, EC 3.1.1.45). Catalysed by carboxymethylenebutenolidase: C1707_05795, C1707_10355.
* 1-Methylnaphthalene <=> cis-1,2-Dihydroxy-1,2-dihydro-8-methylnaphthalene. 1-Methylnaphthalene + Oxygen + NADH + H+ <=> cis-1,2-Dihydroxy-1,2-dihydro-8-methylnaphthalene + NAD+ (R06909, EC 1.14.12.12). Catalysed by naphthalene 1,2-dioxygenase ferredoxin component: C1707_18695.
* 1-Hydroxymethylnaphthalene <=> 1-Naphthaldehyde. 1-Hydroxymethylnaphthalene + NAD+ <=> 1-Naphthaldehyde + NADH + H+ (R06917, EC 1.1.1.1). Catalysed by S-(hydroxymethyl)glutathione dehydrogenase / alcohol dehydrogenase: C1707_00785, C1707_11505.
* (2-Naphthyl)methanol <=> 2-Naphthaldehyde. (2-Naphthyl)methanol + NAD+ <=> 2-Naphthaldehyde + NADH + H+ (R06927, EC 1.1.1.1). Catalysed by S-(hydroxymethyl)glutathione dehydrogenase / alcohol dehydrogenase: C1707_00785, C1707_11505.
* (2-Naphthyl)methanol <=> cis-1,2-Dihydroxy-1,2-dihydro-7-hydroxymethylnaphthalene. (2-Naphthyl)methanol + Oxygen + NADH + H+ <=> cis-1,2-Dihydroxy-1,2-dihydro-7-hydroxymethylnaphthalene + NAD+ (R06930, EC 1.14.12.12). Catalysed by naphthalene 1,2-dioxygenase ferredoxin component: C1707_18695.
* 2-Methylnaphthalene <=> cis-1,2-Dihydroxy-1,2-dihydro-7-methylnaphthalene. 2-Methylnaphthalene + Oxygen + NADH + H+ <=> cis-1,2-Dihydroxy-1,2-dihydro-7-methylnaphthalene + NAD+ (R06937, EC 1.14.12.12). Catalysed by naphthalene 1,2-dioxygenase ferredoxin component: C1707_18695.
* 2-Phenylacetamide <=> Phenylacetic acid. 2-Phenylacetamide + H2O <=> Phenylacetic acid + Ammonia (R02540, EC 3.5.1.4). Catalysed by amidase: C1707_12975.
* Anthracene <=> Anthracene-cis-1,2-dihydrodiol. Anthracene + Oxygen + NADH + H+ <=> Anthracene-cis-1,2-dihydrodiol + NAD+ (R07704, EC 1.14.12.12). Catalysed by naphthalene 1,2-dioxygenase ferredoxin component: C1707_18695.
* Nitrobenzene <=> Catechol. Nitrobenzene + Oxygen + NADH + H+ <=> Catechol + Nitrite + NAD+ (R07706, EC 1.14.12.23). Catalysed by naphthalene 1,2-dioxygenase ferredoxin component: C1707_18695.
* Thiobenzamide <=> Thiobenzamide S-oxide. Thiobenzamide + Oxygen + NADPH + H+ <=> Thiobenzamide S-oxide + NADP+ + H2O (R07836, EC 1.14.13.-). Catalysed by monooxygenase: C1707_00385.
* Thiobenzamide S-oxide <=> Thiobenzamide S,S-dioxide. Thiobenzamide S-oxide + NADPH + H+ + Oxygen <=> Thiobenzamide S,S-dioxide + NADP+ + H2O (R07837, EC 1.14.13.-). Catalysed by monooxygenase: C1707_00385.
* Benzamide <=> Benzoate. Benzamide + H2O <=> Benzoate + Ammonia (R05590, EC 3.5.1.4). Catalysed by amidase: C1707_12975.
* Links (R)-(+)-Citronellal and Citronellate. (R)-(+)-Citronellal + NAD+ + H2O <=> Citronellate + NADH + H+ (R08087, EC 1.2.1.-). Catalysed by citronellol/citronellal dehydrogenase: C1707_09125.
* Links (S)-(-)-Citronellal and Citronellate. (S)-(-)-Citronellal + NAD+ + H2O <=> Citronellate + NADH + H+ (R08096, EC 1.2.1.-). Catalysed by citronellol/citronellal dehydrogenase: C1707_09125.
* 5-Fluoromuconolactone <=> 2-Maleylacetate. 5-Fluoromuconolactone + H2O <=> 2-Maleylacetate + Hydrofluoric acid (R08120, EC 3.1.1.45). Catalysed by carboxymethylenebutenolidase: C1707_05795, C1707_10355.
* 4-Fluoromuconolactone <=> 2-Maleylacetate. 4-Fluoromuconolactone + H2O <=> 2-Maleylacetate + Hydrofluoric acid (R08121, EC 3.1.1.45). Catalysed by carboxymethylenebutenolidase: C1707_05795, C1707_10355.
* L-Fucose <=> L-Fucono-1,5-lactone. L-Fucose + NAD+ <=> L-Fucono-1,5-lactone + NADH + H+ (R08926, EC 1.1.1.122). Catalysed by D-threo-aldose 1-dehydrogenase: C1707_22945.
* L-Fucono-1,5-lactone <=> L-Fuconate. L-Fucono-1,5-lactone + H2O <=> L-Fuconate (R10689, EC 3.1.1.120). Catalysed by L-fucono-1,5-lactonase: C1707_22985.
* 2-Dehydro-3-deoxy-L-fuconate <=> 2,4-Diketo-3-deoxy-L-fuconate. 2-Dehydro-3-deoxy-L-fuconate + NAD+ <=> 2,4-Diketo-3-deoxy-L-fuconate + NADH + H+ (R10690, EC 1.1.1.434). Catalysed by 2-dehydro-3-deoxy-L-fuconate 4-dehydrogenase: C1707_22960.
* 2,3,5-Trichlorodienelactone <=> 2,3,5-Trichloromaleylacetate. 2,3,5-Trichlorodienelactone + H2O <=> 2,3,5-Trichloromaleylacetate (R09136, EC 3.1.1.45). Catalysed by carboxymethylenebutenolidase: C1707_05795, C1707_10355.
* Benzo[a]pyrene <=> Benzo[a]pyrene-cis-9,10-dihydrodiol. Benzo[a]pyrene + Oxygen + NADH + H+ <=> Benzo[a]pyrene-cis-9,10-dihydrodiol + NAD+ (R09159, EC 1.14.12.12). Catalysed by naphthalene 1,2-dioxygenase ferredoxin component: C1707_18695.
* 3-Chloro-2-methyldienelactone <=> 3-Chloro-2-methylmaleylacetate. 3-Chloro-2-methyldienelactone + H2O <=> 3-Chloro-2-methylmaleylacetate (R09220, EC 3.1.1.45). Catalysed by carboxymethylenebutenolidase: C1707_05795, C1707_10355.
* 2-Chloro-5-methyl-cis-dienelactone <=> 2-Chloro-5-methylmaleylacetate. 2-Chloro-5-methyl-cis-dienelactone + H2O <=> 2-Chloro-5-methylmaleylacetate (R09222, EC 3.1.1.45). Catalysed by carboxymethylenebutenolidase: C1707_05795, C1707_10355.
* 2,4-Dinitrotoluene <=> 4-Methyl-5-nitrocatechol. 2,4-Dinitrotoluene + NADH + Oxygen + H+ <=> 4-Methyl-5-nitrocatechol + NAD+ + Nitrite (R09233, EC 1.14.12.24). Catalysed by naphthalene 1,2-dioxygenase ferredoxin component: C1707_18695.
* Links beta-Citronellol and (R)-(+)-Citronellal. beta-Citronellol + NAD+ <=> (R)-(+)-Citronellal + NADH + H+ (R10125, EC 1.1.1.-). Catalysed by citronellol/citronellal dehydrogenase: C1707_09125.
* Links (-)-Citronellol and (S)-(-)-Citronellal. (-)-Citronellol + NAD+ <=> (S)-(-)-Citronellal + NADH + H+ (R10126, EC 1.1.1.-). Catalysed by citronellol/citronellal dehydrogenase: C1707_09125.
* Methanesulfonic acid <=> Sulfite. Methanesulfonic acid + Reduced FMN + Oxygen <=> FMN + Sulfite + H2O + Formaldehyde (R10206, EC 1.14.14.34, 1.14.14.5). Catalysed by alkanesulfonate monooxygenase: C1707_21725.
* L-Rhamnose <=> L-Rhamnono-1,4-lactone. L-Rhamnose + NADP+ <=> L-Rhamnono-1,4-lactone + NADPH + H+ (R10788, EC 1.1.1.377, 1.1.1.378). Catalysed by L-rhamnose 1-dehydrogenase: C1707_14155.
* L-Rhamnose <=> L-Rhamnono-1,4-lactone. L-Rhamnose + NAD+ <=> L-Rhamnono-1,4-lactone + NADH + H+ (R10995, EC 1.1.1.378). Catalysed by L-rhamnose 1-dehydrogenase: C1707_14155.
* 2-Aminoethylphosphonate <=> Phosphonoacetaldehyde. 2-Aminoethylphosphonate + Oxygen + H2O <=> Phosphonoacetaldehyde + Ammonia + Hydrogen peroxide (R13389, EC 1.5.3.27). Catalysed by 2-(methylaminoethyl)phosphonate oxidase: C1707_18970.
* 3,24-Dioxocholest-4-en-26-oyl-CoA <=> 3-Oxochol-4-en-24-oyl-CoA. 3,24-Dioxocholest-4-en-26-oyl-CoA + CoA <=> 3-Oxochol-4-en-24-oyl-CoA + Propanoyl-CoA (R13467, EC 2.3.1.16). Catalysed by acetyl-CoA acyltransferase: C1707_03900.
* 3,22-Dioxochol-4-en-24-oyl-CoA <=> 3-Oxopregnene-20-carboxyl-CoA. 3,22-Dioxochol-4-en-24-oyl-CoA + CoA <=> 3-Oxopregnene-20-carboxyl-CoA + Acetyl-CoA (R13471, EC 2.3.1.16). Catalysed by acetyl-CoA acyltransferase: C1707_03900.
* 3-[(3aS,4S,5R,7aS)-5-Hydroxy-7a-methyl-1-oxooctahydro-1H-inden-4-yl]-3-oxopropanoyl-CoA <=> (3aS,4S,5R,7aS)-5-Hydroxy-7a-methyl-1-oxooctahydro-1H-indene-4-carboxyl-CoA + Acetyl-CoA. 3-[(3aS,4S,5R,7aS)-5-Hydroxy-7a-methyl-1-oxooctahydro-1H-inden-4-yl]-3-oxopropanoyl-CoA + CoA <=> (3aS,4S,5R,7aS)-5-Hydroxy-7a-methyl-1-oxooctahydro-1H-indene-4-carboxyl-CoA + Acetyl-CoA (R13479, EC 2.3.1.16). Catalysed by acetyl-CoA acyltransferase: C1707_03900.
* 9-Carboxy-6-methyl-3,7-dioxononanoyl-CoA <=> 7-Carboxy-4-methyl-5-oxoheptanoyl-CoA. 9-Carboxy-6-methyl-3,7-dioxononanoyl-CoA + CoA <=> 7-Carboxy-4-methyl-5-oxoheptanoyl-CoA + Acetyl-CoA (R13483, EC 2.3.1.16). Catalysed by acetyl-CoA acyltransferase: C1707_03900.

Other genes on the map
* C1707_17485: carnitine dehydratase [K01796; EC 5.1.99.4]
* C1707_12860: 5-dehydro-4-deoxy-D-glucuronate isomerase [K01815; EC 5.3.1.17]
* C1707_07990: 2Fe-2S ferredoxin [K04755]
* C1707_22965: L-rhamnose mutarotase [K29028; EC 5.1.3.29]

Modules complete in this genome
* Pentose phosphate pathway, non-oxidative phase, fructose-6P => ribose-5P (M00007)
* Entner-Doudoroff pathway, glucose-6P => glyceraldehyde-3P + pyruvate (M00008)
* Assimilatory nitrate reduction, nitrate => ammonia (M00531)
* CAM (Crassulacean acid metabolism), dark (M00168)
* CAM (Crassulacean acid metabolism), light (M00169)
